TgondiiRH (maureencarey/paradigm): Glycine and Serine Metabolism
Organism: an organism or community that the file does not name
7 reactions.
The model file names no subsystems; reactions are grouped by the subsystem or pathway that their identifiers have in BiGG, VMH, KEGG or MetaCyc, so a group may be only a fragment of its pathway.

- ATP + (R)-Glycerate → D-Glycerate 2-phosphate + ADP + H+ in the cytosol. Glycerate kinase (EC 2.7.1.31, 2.7.1.165), no gene assigned. Rhea 27377, 27378; KEGG R08572; MetaNetX MNXR100329.
- 3-Phospho-D-glycerate + NAD+ → 3-Phosphohydroxypyruvate + H+ + NADH in the cytosol. Phosphoglycerate dehydrogenase (EC 1.1.1.95), no gene assigned. Rhea 12642, 12643; KEGG R01513; MetaNetX MNXR102527.
- 3-Phosphohydroxypyruvate + L_Glutamate → 2-Oxoglutarate + O-Phospho-L-serine in the cytosol. Phosphoserine transaminase (EC 2.6.1.52), no gene assigned. Rhea 14330, 14329; KEGG R04173; MetaNetX MNXR103225.
- H2O + O-Phospho-L-serine → Phosphate + L_Serine in the cytosol. Phosphoserine phosphatase (L-serine) (EC 3.1.3.3), no gene assigned. Rhea 21209, 21211; KEGG R00582; MetaNetX MNXR103260.
- L_Serine + 5,6,7,8-Tetrahydrofolate ⇌ Glycine + H2O + 5,10-Methylenetetrahydrofolate in the cytosol. Glycine hydroxymethyltransferase, reversible (EC 2.1.2.1), no gene assigned. Rhea 15481, 15484; KEGG R00945; MetaNetX MNXR100142.
- L_Serine → Ammonium + Pyruvate in the cytosol. L-serine deaminase (EC 4.3.1.17, 4.3.1.19, 4.3.1.15), no gene assigned. Rhea 19170, 19169; KEGG R00223, R00220; MetaNetX MNXR104339.
- 4-Hydroxy-L-threonine → Glycolaldehyde + Glycine in the cytosol. 4-hydroxy-L-threonine aldolase, no gene assigned.